# Metabolic pathways - Fopius arisanus (part 1 of 9)
KEGG pathway fas01100
Organism: Fopius arisanus (Eukaryotes > Animals > Insects > Hymenoptera)
Genes are placed on KEGG's reference pathway by orthology. The organism may not use every step.
Class: Pathway map

Fatty acid biosynthesis, elongation (module M00083, complete in this genome):
1) Acetyl-[acyl-carrier protein] + Malonyl-[acyl-carrier protein] <=> Acetoacetyl-[acp]. Acetyl-[acyl-carrier protein] + Malonyl-[acyl-carrier protein] <=> Acetoacetyl-[acp] + CO2 + Acyl-carrier protein (R04355, EC 2.3.1.179, 2.3.1.85). Catalysed by fatty acid synthase, animal type: 105267945, FASN1 (105271484), FASN3 (105272765), 105272766; 3-oxoacyl-[acyl-carrier-protein] synthase II: 105263020.
2) Acetoacetyl-[acp] <=> (3R)-3-Hydroxybutanoyl-[acyl-carrier protein]. (3R)-3-Hydroxybutanoyl-[acyl-carrier protein] + NADP+ <=> Acetoacetyl-[acp] + NADPH + H+ (R04533, EC 2.3.1.85). Catalysed by fatty acid synthase, animal type: 105267945, FASN1, FASN3, 105272766.
3) (3R)-3-Hydroxybutanoyl-[acyl-carrier protein] <=> But-2-enoyl-[acyl-carrier protein]. (3R)-3-Hydroxybutanoyl-[acyl-carrier protein] <=> But-2-enoyl-[acyl-carrier protein] + H2O (R04428, EC 2.3.1.85). Catalysed by fatty acid synthase, animal type: 105267945, FASN1, FASN3, 105272766.
4) But-2-enoyl-[acyl-carrier protein] <=> Butyryl-[acp]. Butyryl-[acp] + NADP+ <=> But-2-enoyl-[acyl-carrier protein] + NADPH + H+ (R04430, EC 2.3.1.85, 1.3.1.-). Catalysed by fatty acid synthase, animal type: 105267945, FASN1, FASN3, 105272766; mitochondrial enoyl-[acyl-carrier protein] reductase / trans-2-enoyl-CoA reductase: 105263151, 105273006.
5) Butyryl-[acp] + Malonyl-[acyl-carrier protein] <=> 3-Oxohexanoyl-[acp]. Butyryl-[acp] + Malonyl-[acyl-carrier protein] <=> 3-Oxohexanoyl-[acp] + CO2 + Acyl-carrier protein (R04952, EC 2.3.1.179, 2.3.1.85). Catalysed by fatty acid synthase, animal type: 105267945, FASN1, FASN3, 105272766; 3-oxoacyl-[acyl-carrier-protein] synthase II: 105263020.
6) 3-Oxohexanoyl-[acp] <=> (3R)-3-Hydroxyhexanoyl-[acyl-carrier protein]. (3R)-3-Hydroxyhexanoyl-[acyl-carrier protein] + NADP+ <=> 3-Oxohexanoyl-[acp] + NADPH + H+ (R04953, EC 2.3.1.85). Catalysed by fatty acid synthase, animal type: 105267945, FASN1, FASN3, 105272766.
7) (3R)-3-Hydroxyhexanoyl-[acyl-carrier protein] <=> trans-Hex-2-enoyl-[acp]. (3R)-3-Hydroxyhexanoyl-[acyl-carrier protein] <=> trans-Hex-2-enoyl-[acp] + H2O (R04954, EC 2.3.1.85). Catalysed by fatty acid synthase, animal type: 105267945, FASN1, FASN3, 105272766.
8) trans-Hex-2-enoyl-[acp] <=> Hexanoyl-[acp]. Hexanoyl-[acp] + NADP+ <=> trans-Hex-2-enoyl-[acp] + NADPH + H+ (R04956, EC 2.3.1.85, 1.3.1.-). Catalysed by fatty acid synthase, animal type: 105267945, FASN1, FASN3, 105272766; mitochondrial enoyl-[acyl-carrier protein] reductase / trans-2-enoyl-CoA reductase: 105263151, 105273006.
9) Hexanoyl-[acp] + Malonyl-[acyl-carrier protein] <=> 3-Oxooctanoyl-[acp]. Hexanoyl-[acp] + Malonyl-[acyl-carrier protein] <=> 3-Oxooctanoyl-[acp] + CO2 + Acyl-carrier protein (R04957, EC 2.3.1.179, 2.3.1.85). Catalysed by fatty acid synthase, animal type: 105267945, FASN1, FASN3, 105272766; 3-oxoacyl-[acyl-carrier-protein] synthase II: 105263020.
10) 3-Oxooctanoyl-[acp] <=> (3R)-3-Hydroxyoctanoyl-[acyl-carrier protein]. (3R)-3-Hydroxyoctanoyl-[acyl-carrier protein] + NADP+ <=> 3-Oxooctanoyl-[acp] + NADPH + H+ (R04536, EC 2.3.1.85). Catalysed by fatty acid synthase, animal type: 105267945, FASN1, FASN3, 105272766.
11) (3R)-3-Hydroxyoctanoyl-[acyl-carrier protein] <=> trans-Oct-2-enoyl-[acp]. (3R)-3-Hydroxyoctanoyl-[acyl-carrier protein] <=> trans-Oct-2-enoyl-[acp] + H2O (R04537, EC 2.3.1.85). Catalysed by fatty acid synthase, animal type: 105267945, FASN1, FASN3, 105272766.
12) trans-Oct-2-enoyl-[acp] <=> Octanoyl-[acp]. Octanoyl-[acp] + NADP+ <=> trans-Oct-2-enoyl-[acp] + NADPH + H+ (R04959, EC 2.3.1.85, 1.3.1.-). Catalysed by fatty acid synthase, animal type: 105267945, FASN1, FASN3, 105272766; mitochondrial enoyl-[acyl-carrier protein] reductase / trans-2-enoyl-CoA reductase: 105263151, 105273006.
13) Octanoyl-[acp] + Malonyl-[acyl-carrier protein] <=> 3-Oxodecanoyl-[acp]. Octanoyl-[acp] + Malonyl-[acyl-carrier protein] <=> 3-Oxodecanoyl-[acp] + CO2 + Acyl-carrier protein (R04960, EC 2.3.1.179, 2.3.1.85). Catalysed by fatty acid synthase, animal type: 105267945, FASN1, FASN3, 105272766; 3-oxoacyl-[acyl-carrier-protein] synthase II: 105263020.
14) 3-Oxodecanoyl-[acp] <=> (3R)-3-Hydroxydecanoyl-[acyl-carrier protein]. (3R)-3-Hydroxydecanoyl-[acyl-carrier protein] + NADP+ <=> 3-Oxodecanoyl-[acp] + NADPH (R04534, EC 2.3.1.85). Catalysed by fatty acid synthase, animal type: 105267945, FASN1, FASN3, 105272766.
15) (3R)-3-Hydroxydecanoyl-[acyl-carrier protein] <=> trans-Dec-2-enoyl-[acp]. (3R)-3-Hydroxydecanoyl-[acyl-carrier protein] <=> trans-Dec-2-enoyl-[acp] + H2O (R04535, EC 2.3.1.85). Catalysed by fatty acid synthase, animal type: 105267945, FASN1, FASN3, 105272766.
16) trans-Dec-2-enoyl-[acp] <=> Decanoyl-[acp]. Decanoyl-[acp] + NADP+ <=> trans-Dec-2-enoyl-[acp] + NADPH + H+ (R04962, EC 2.3.1.85, 1.3.1.-). Catalysed by fatty acid synthase, animal type: 105267945, FASN1, FASN3, 105272766; mitochondrial enoyl-[acyl-carrier protein] reductase / trans-2-enoyl-CoA reductase: 105263151, 105273006.
17) Decanoyl-[acp] + Malonyl-[acyl-carrier protein] <=> 3-Oxododecanoyl-[acp]. Decanoyl-[acp] + Malonyl-[acyl-carrier protein] <=> 3-Oxododecanoyl-[acp] + CO2 + Acyl-carrier protein (R04963, EC 2.3.1.179, 2.3.1.85). Catalysed by fatty acid synthase, animal type: 105267945, FASN1, FASN3, 105272766; 3-oxoacyl-[acyl-carrier-protein] synthase II: 105263020.
18) 3-Oxododecanoyl-[acp] <=> (3R)-3-Hydroxydodecanoyl-[acyl-carrier protein]. (3R)-3-Hydroxydodecanoyl-[acyl-carrier protein] + NADP+ <=> 3-Oxododecanoyl-[acp] + NADPH + H+ (R04964, EC 2.3.1.85). Catalysed by fatty acid synthase, animal type: 105267945, FASN1, FASN3, 105272766.
19) (3R)-3-Hydroxydodecanoyl-[acyl-carrier protein] <=> trans-Dodec-2-enoyl-[acp]. (3R)-3-Hydroxydodecanoyl-[acyl-carrier protein] <=> trans-Dodec-2-enoyl-[acp] + H2O (R04965, EC 2.3.1.85). Catalysed by fatty acid synthase, animal type: 105267945, FASN1, FASN3, 105272766.
20) trans-Dodec-2-enoyl-[acp] <=> Dodecanoyl-[acyl-carrier protein]. Dodecanoyl-[acyl-carrier protein] + NADP+ <=> trans-Dodec-2-enoyl-[acp] + NADPH + H+ (R04725, EC 2.3.1.85, 1.3.1.-). Catalysed by fatty acid synthase, animal type: 105267945, FASN1, FASN3, 105272766; mitochondrial enoyl-[acyl-carrier protein] reductase / trans-2-enoyl-CoA reductase: 105263151, 105273006.
21) Dodecanoyl-[acyl-carrier protein] + Malonyl-[acyl-carrier protein] <=> 3-Oxotetradecanoyl-[acp]. Dodecanoyl-[acyl-carrier protein] + Malonyl-[acyl-carrier protein] <=> 3-Oxotetradecanoyl-[acp] + CO2 + Acyl-carrier protein (R04726, EC 2.3.1.179, 2.3.1.85). Catalysed by fatty acid synthase, animal type: 105267945, FASN1, FASN3, 105272766; 3-oxoacyl-[acyl-carrier-protein] synthase II: 105263020.
22) 3-Oxotetradecanoyl-[acp] <=> (3R)-3-Hydroxytetradecanoyl-[acyl-carrier protein]. (3R)-3-Hydroxytetradecanoyl-[acyl-carrier protein] + NADP+ <=> 3-Oxotetradecanoyl-[acp] + NADPH + H+ (R04566, EC 2.3.1.85). Catalysed by fatty acid synthase, animal type: 105267945, FASN1, FASN3, 105272766.
23) (3R)-3-Hydroxytetradecanoyl-[acyl-carrier protein] <=> trans-Tetradec-2-enoyl-[acp]. (3R)-3-Hydroxytetradecanoyl-[acyl-carrier protein] <=> trans-Tetradec-2-enoyl-[acp] + H2O (R04568, EC 2.3.1.85). Catalysed by fatty acid synthase, animal type: 105267945, FASN1, FASN3, 105272766.
24) trans-Tetradec-2-enoyl-[acp] <=> Tetradecanoyl-[acp]. Tetradecanoyl-[acp] + NADP+ <=> trans-Tetradec-2-enoyl-[acp] + NADPH + H+ (R04967, EC 2.3.1.85, 1.3.1.-). Catalysed by fatty acid synthase, animal type: 105267945, FASN1, FASN3, 105272766; mitochondrial enoyl-[acyl-carrier protein] reductase / trans-2-enoyl-CoA reductase: 105263151, 105273006.
25) Tetradecanoyl-[acp] + Malonyl-[acyl-carrier protein] <=> 3-Oxohexadecanoyl-[acp]. Tetradecanoyl-[acp] + Malonyl-[acyl-carrier protein] <=> 3-Oxohexadecanoyl-[acp] + CO2 + Acyl-carrier protein (R04968, EC 2.3.1.179, 2.3.1.85). Catalysed by fatty acid synthase, animal type: 105267945, FASN1, FASN3, 105272766; 3-oxoacyl-[acyl-carrier-protein] synthase II: 105263020.
26) 3-Oxohexadecanoyl-[acp] <=> (3R)-3-Hydroxypalmitoyl-[acyl-carrier protein]. (3R)-3-Hydroxypalmitoyl-[acyl-carrier protein] + NADP+ <=> 3-Oxohexadecanoyl-[acp] + NADPH + H+ (R04543, EC 2.3.1.85). Catalysed by fatty acid synthase, animal type: 105267945, FASN1, FASN3, 105272766.
27) (3R)-3-Hydroxypalmitoyl-[acyl-carrier protein] <=> trans-Hexadec-2-enoyl-[acp]. (3R)-3-Hydroxypalmitoyl-[acyl-carrier protein] <=> trans-Hexadec-2-enoyl-[acp] + H2O (R04544, EC 2.3.1.85). Catalysed by fatty acid synthase, animal type: 105267945, FASN1, FASN3, 105272766.
28) trans-Hexadec-2-enoyl-[acp] <=> Hexadecanoyl-[acp]. Hexadecanoyl-[acp] + NADP+ <=> trans-Hexadec-2-enoyl-[acp] + NADPH + H+ (R04970, EC 2.3.1.85, 1.3.1.-). Catalysed by fatty acid synthase, animal type: 105267945, FASN1, FASN3, 105272766; mitochondrial enoyl-[acyl-carrier protein] reductase / trans-2-enoyl-CoA reductase: 105263151, 105273006.

beta-Oxidation (module M00087, complete in this genome):
1) Palmitoyl-CoA <=> trans-Hexadec-2-enoyl-CoA. Palmitoyl-CoA + FAD <=> trans-Hexadec-2-enoyl-CoA + FADH2 (R01279, EC 1.3.3.6, 1.3.8.7, 1.3.8.9). Catalysed by acyl-CoA oxidase: Acox3 (105270017), 105270032, 105271467; acyl-CoA dehydrogenase: Mcad (105273369); very long chain acyl-CoA dehydrogenase: Acadvl (105263418).
2) trans-Hexadec-2-enoyl-CoA <=> (S)-3-Hydroxyhexadecanoyl-CoA. (S)-3-Hydroxyhexadecanoyl-CoA <=> trans-Hexadec-2-enoyl-CoA + H2O (R04738, EC 4.2.1.17). Catalysed by enoyl-CoA hydratase: Echs1 (105266465); enoyl-CoA hydratase / long-chain 3-hydroxyacyl-CoA dehydrogenase: Mtpalpha (105270145).
3) (S)-3-Hydroxyhexadecanoyl-CoA <=> 3-Oxopalmitoyl-CoA. (S)-3-Hydroxyhexadecanoyl-CoA + NAD+ <=> 3-Oxopalmitoyl-CoA + NADH + H+ (R04737, EC 1.1.1.211). Catalysed by enoyl-CoA hydratase / long-chain 3-hydroxyacyl-CoA dehydrogenase: Mtpalpha.
4) 3-Oxopalmitoyl-CoA <=> Tetradecanoyl-CoA + Acetyl-CoA. Tetradecanoyl-CoA + Acetyl-CoA <=> CoA + 3-Oxopalmitoyl-CoA (R03991, EC 2.3.1.16). Catalysed by acetyl-CoA acyltransferase 2: yip2 (105271792); acetyl-CoA acyltransferase: Mtpbeta (105269325).
5) Tetradecanoyl-CoA <=> trans-Tetradec-2-enoyl-CoA. Tetradecanoyl-CoA + FAD <=> trans-Tetradec-2-enoyl-CoA + FADH2 (R03990, EC 1.3.3.6, 1.3.8.7, 1.3.8.9). Catalysed by acyl-CoA oxidase: Acox3, 105270032, 105271467; acyl-CoA dehydrogenase: Mcad; very long chain acyl-CoA dehydrogenase: Acadvl.
6) trans-Tetradec-2-enoyl-CoA <=> (S)-3-Hydroxytetradecanoyl-CoA. (S)-3-Hydroxytetradecanoyl-CoA <=> trans-Tetradec-2-enoyl-CoA + H2O (R04740, EC 4.2.1.17). Catalysed by enoyl-CoA hydratase: Echs1; enoyl-CoA hydratase / long-chain 3-hydroxyacyl-CoA dehydrogenase: Mtpalpha.
7) (S)-3-Hydroxytetradecanoyl-CoA <=> 3-Oxotetradecanoyl-CoA. (S)-3-Hydroxytetradecanoyl-CoA + NAD+ <=> 3-Oxotetradecanoyl-CoA + NADH (R04739, EC 1.1.1.211). Catalysed by enoyl-CoA hydratase / long-chain 3-hydroxyacyl-CoA dehydrogenase: Mtpalpha.
8) 3-Oxotetradecanoyl-CoA <=> Lauroyl-CoA + Acetyl-CoA. Lauroyl-CoA + Acetyl-CoA <=> CoA + 3-Oxotetradecanoyl-CoA (R03858, EC 2.3.1.16). Catalysed by acetyl-CoA acyltransferase 2: yip2; acetyl-CoA acyltransferase: Mtpbeta.
9) Lauroyl-CoA <=> 2-trans-Dodecenoyl-CoA. Lauroyl-CoA + FAD <=> 2-trans-Dodecenoyl-CoA + FADH2 (R03857, EC 1.3.3.6, 1.3.8.7). Catalysed by acyl-CoA oxidase: Acox3, 105270032, 105271467; acyl-CoA dehydrogenase: Mcad.
10) 2-trans-Dodecenoyl-CoA <=> (S)-3-Hydroxydodecanoyl-CoA. (S)-3-Hydroxydodecanoyl-CoA <=> 2-trans-Dodecenoyl-CoA + H2O (R04170, EC 4.2.1.17). Catalysed by enoyl-CoA hydratase: Echs1; enoyl-CoA hydratase / long-chain 3-hydroxyacyl-CoA dehydrogenase: Mtpalpha.
11) (S)-3-Hydroxydodecanoyl-CoA <=> 3-Oxododecanoyl-CoA. (S)-3-Hydroxydodecanoyl-CoA + NAD+ <=> 3-Oxododecanoyl-CoA + NADH + H+ (R04741, EC 1.1.1.211). Catalysed by enoyl-CoA hydratase / long-chain 3-hydroxyacyl-CoA dehydrogenase: Mtpalpha.
12) 3-Oxododecanoyl-CoA <=> Decanoyl-CoA + Acetyl-CoA. Decanoyl-CoA + Acetyl-CoA <=> CoA + 3-Oxododecanoyl-CoA (R04742, EC 2.3.1.16). Catalysed by acetyl-CoA acyltransferase 2: yip2; acetyl-CoA acyltransferase: Mtpbeta.
13) Decanoyl-CoA <=> trans-Dec-2-enoyl-CoA. Decanoyl-CoA + FAD <=> trans-Dec-2-enoyl-CoA + FADH2 (R04754, EC 1.3.3.6, 1.3.8.7). Catalysed by acyl-CoA oxidase: Acox3, 105270032, 105271467; acyl-CoA dehydrogenase: Mcad.
14) trans-Dec-2-enoyl-CoA <=> (S)-Hydroxydecanoyl-CoA. (S)-Hydroxydecanoyl-CoA <=> trans-Dec-2-enoyl-CoA + H2O (R04744, EC 4.2.1.17). Catalysed by enoyl-CoA hydratase: Echs1; enoyl-CoA hydratase / long-chain 3-hydroxyacyl-CoA dehydrogenase: Mtpalpha.
15) (S)-Hydroxydecanoyl-CoA <=> 3-Oxodecanoyl-CoA. (S)-Hydroxydecanoyl-CoA + NAD+ <=> 3-Oxodecanoyl-CoA + NADH + H+ (R04743, EC 1.1.1.211). Catalysed by enoyl-CoA hydratase / long-chain 3-hydroxyacyl-CoA dehydrogenase: Mtpalpha.
16) 3-Oxodecanoyl-CoA <=> Octanoyl-CoA + Acetyl-CoA. Octanoyl-CoA + Acetyl-CoA <=> CoA + 3-Oxodecanoyl-CoA (R03778, EC 2.3.1.16). Catalysed by acetyl-CoA acyltransferase 2: yip2; acetyl-CoA acyltransferase: Mtpbeta.
17) Octanoyl-CoA <=> trans-Oct-2-enoyl-CoA. Octanoyl-CoA + FAD <=> trans-Oct-2-enoyl-CoA + FADH2 (R03777, EC 1.3.3.6, 1.3.8.7). Catalysed by acyl-CoA oxidase: Acox3, 105270032, 105271467; acyl-CoA dehydrogenase: Mcad.
18) trans-Oct-2-enoyl-CoA <=> (S)-3-Hydroxyoctanoyl-CoA. (S)-3-Hydroxyoctanoyl-CoA <=> trans-Oct-2-enoyl-CoA + H2O (R04746, EC 4.2.1.17). Catalysed by enoyl-CoA hydratase: Echs1; enoyl-CoA hydratase / long-chain 3-hydroxyacyl-CoA dehydrogenase: Mtpalpha.
19) (S)-3-Hydroxyoctanoyl-CoA <=> 3-Oxooctanoyl-CoA. (S)-3-Hydroxyoctanoyl-CoA + NAD+ <=> 3-Oxooctanoyl-CoA + NADH + H+ (R04745, EC 1.1.1.211). Catalysed by enoyl-CoA hydratase / long-chain 3-hydroxyacyl-CoA dehydrogenase: Mtpalpha.
20) 3-Oxooctanoyl-CoA <=> Hexanoyl-CoA + Acetyl-CoA. Hexanoyl-CoA + Acetyl-CoA <=> CoA + 3-Oxooctanoyl-CoA (R04747, EC 2.3.1.16). Catalysed by acetyl-CoA acyltransferase 2: yip2; acetyl-CoA acyltransferase: Mtpbeta.
21) Hexanoyl-CoA <=> trans-Hex-2-enoyl-CoA. Hexanoyl-CoA + FAD <=> trans-Hex-2-enoyl-CoA + FADH2 (R04751, EC 1.3.3.6, 1.3.8.1, 1.3.8.5, 1.3.8.7). Catalysed by acyl-CoA oxidase: Acox3, 105270032, 105271467; butyryl-CoA dehydrogenase: Arc42 (105263271); acyl-CoA dehydrogenase: Mcad; short-chain 2-methylacyl-CoA dehydrogenase: 105271986.
22) trans-Hex-2-enoyl-CoA <=> (S)-Hydroxyhexanoyl-CoA. (S)-Hydroxyhexanoyl-CoA <=> trans-Hex-2-enoyl-CoA + H2O (R04749, EC 4.2.1.17). Catalysed by enoyl-CoA hydratase: Echs1; enoyl-CoA hydratase / long-chain 3-hydroxyacyl-CoA dehydrogenase: Mtpalpha.
23) (S)-Hydroxyhexanoyl-CoA <=> 3-Oxohexanoyl-CoA. (S)-Hydroxyhexanoyl-CoA + NAD+ <=> 3-Oxohexanoyl-CoA + NADH + H+ (R04748, EC 1.1.1.211). Catalysed by enoyl-CoA hydratase / long-chain 3-hydroxyacyl-CoA dehydrogenase: Mtpalpha.
24) 3-Oxohexanoyl-CoA <=> Butanoyl-CoA + Acetyl-CoA. Acetyl-CoA + Butanoyl-CoA <=> CoA + 3-Oxohexanoyl-CoA (R01177, EC 2.3.1.16, 2.3.1.9). Catalysed by acetyl-CoA C-acetyltransferase: Acat2 (105273577), Acat1 (105273686); acetyl-CoA acyltransferase 2: yip2; acetyl-CoA acyltransferase: Mtpbeta.
25) Butanoyl-CoA <=> Crotonoyl-CoA. Butanoyl-CoA + FAD <=> FADH2 + Crotonoyl-CoA (R01175, EC 1.3.3.6, 1.3.8.1, 1.3.8.7). Catalysed by acyl-CoA oxidase: Acox3, 105270032, 105271467; butyryl-CoA dehydrogenase: Arc42; acyl-CoA dehydrogenase: Mcad; short-chain 2-methylacyl-CoA dehydrogenase: 105271986.
26) Crotonoyl-CoA <=> (S)-3-Hydroxybutanoyl-CoA. (S)-3-Hydroxybutanoyl-CoA <=> Crotonoyl-CoA + H2O (R03026, EC 4.2.1.17). Catalysed by enoyl-CoA hydratase: Echs1; enoyl-CoA hydratase / long-chain 3-hydroxyacyl-CoA dehydrogenase: Mtpalpha.
27) (S)-3-Hydroxybutanoyl-CoA <=> Acetoacetyl-CoA. Reaction R01975. No gene is listed for this step.
28) Acetoacetyl-CoA <=> Acetyl-CoA. 2 Acetyl-CoA <=> CoA + Acetoacetyl-CoA (R00238, EC 2.3.1.16, 2.3.1.9). Catalysed by acetyl-CoA C-acetyltransferase: Acat2, Acat1; acetyl-CoA acyltransferase 2: yip2; acetyl-CoA acyltransferase: Mtpbeta.

Fatty acid elongation in mitochondria (module M00085, complete in this genome):
1) Acyl-CoA + Acetyl-CoA => 3-Oxoacyl-CoA. Acyl-CoA + Acetyl-CoA <=> CoA + 3-Oxoacyl-CoA (R00391, EC 2.3.1.16). Catalysed by acetyl-CoA acyltransferase 2: yip2; acetyl-CoA acyltransferase: Mtpbeta.
2) 3-Oxoacyl-CoA => (3S)-3-Hydroxyacyl-CoA. (3S)-3-Hydroxyacyl-CoA + NAD+ <=> 3-Oxoacyl-CoA + NADH + H+ (R01778, EC 1.1.1.211). Catalysed by enoyl-CoA hydratase / long-chain 3-hydroxyacyl-CoA dehydrogenase: Mtpalpha.
3) (3S)-3-Hydroxyacyl-CoA => trans-2,3-Dehydroacyl-CoA. (3S)-3-Hydroxyacyl-CoA <=> trans-2,3-Dehydroacyl-CoA + H2O (R02685, EC 4.2.1.17). Catalysed by enoyl-CoA hydratase: Echs1; enoyl-CoA hydratase / long-chain 3-hydroxyacyl-CoA dehydrogenase: Mtpalpha.
4) trans-2,3-Dehydroacyl-CoA => Acyl-CoA. Acyl-CoA + NADP+ <=> trans-2,3-Dehydroacyl-CoA + NADPH + H+ (R07162, EC 1.3.1.38). Catalysed by mitochondrial enoyl-[acyl-carrier protein] reductase / trans-2-enoyl-CoA reductase: 105263151, 105273006.
5) From the substrate of step 1: Butanoyl-CoA + Acetyl-CoA <=> 3-Oxohexanoyl-CoA. Reaction R01177 (Acat2, Acat1, yip2, Mtpbeta), as in step 24 of module M00087.
6) 3-Oxohexanoyl-CoA <=> (S)-Hydroxyhexanoyl-CoA. Reaction R04748 (Mtpalpha), as in step 23 of module M00087.
7) (S)-Hydroxyhexanoyl-CoA <=> trans-Hex-2-enoyl-CoA. Reaction R04749 (Echs1, Mtpalpha), as in step 22 of module M00087.
8) trans-Hex-2-enoyl-CoA <=> Hexanoyl-CoA. trans-Hex-2-enoyl-CoA + NADPH + H+ <=> Hexanoyl-CoA + NADP+ (R06985, EC 1.3.1.38). Catalysed by mitochondrial enoyl-[acyl-carrier protein] reductase / trans-2-enoyl-CoA reductase: 105263151, 105273006.
9) Hexanoyl-CoA + Acetyl-CoA <=> 3-Oxooctanoyl-CoA. Reaction R04747 (yip2, Mtpbeta), as in step 20 of module M00087.
10) 3-Oxooctanoyl-CoA <=> (S)-3-Hydroxyoctanoyl-CoA. Reaction R04745 (Mtpalpha), as in step 19 of module M00087.
11) (S)-3-Hydroxyoctanoyl-CoA <=> trans-Oct-2-enoyl-CoA. Reaction R04746 (Echs1, Mtpalpha), as in step 18 of module M00087.
12) trans-Oct-2-enoyl-CoA <=> Octanoyl-CoA. Octanoyl-CoA + NADP+ <=> trans-Oct-2-enoyl-CoA + NADPH + H+ (R03776, EC 1.3.1.38). Catalysed by mitochondrial enoyl-[acyl-carrier protein] reductase / trans-2-enoyl-CoA reductase: 105263151, 105273006.
13) Octanoyl-CoA + Acetyl-CoA <=> 3-Oxodecanoyl-CoA. Reaction R03778 (yip2, Mtpbeta), as in step 16 of module M00087.
14) 3-Oxodecanoyl-CoA <=> (S)-Hydroxydecanoyl-CoA. Reaction R04743 (Mtpalpha), as in step 15 of module M00087.
15) (S)-Hydroxydecanoyl-CoA <=> trans-Dec-2-enoyl-CoA. Reaction R04744 (Echs1, Mtpalpha), as in step 14 of module M00087.
16) trans-Dec-2-enoyl-CoA <=> Decanoyl-CoA. Decanoyl-CoA + NADP+ <=> trans-Dec-2-enoyl-CoA + NADPH + H+ (R04753, EC 1.3.1.38). Catalysed by mitochondrial enoyl-[acyl-carrier protein] reductase / trans-2-enoyl-CoA reductase: 105263151, 105273006.
17) Decanoyl-CoA + Acetyl-CoA <=> 3-Oxododecanoyl-CoA. Reaction R04742 (yip2, Mtpbeta), as in step 12 of module M00087.
18) 3-Oxododecanoyl-CoA <=> (S)-3-Hydroxydodecanoyl-CoA. Reaction R04741 (Mtpalpha), as in step 11 of module M00087.
19) (S)-3-Hydroxydodecanoyl-CoA <=> 2-trans-Dodecenoyl-CoA. Reaction R04170 (Echs1, Mtpalpha), as in step 10 of module M00087.
20) 2-trans-Dodecenoyl-CoA <=> Lauroyl-CoA. Lauroyl-CoA + NADP+ <=> 2-trans-Dodecenoyl-CoA + NADPH + H+ (R03856, EC 1.3.1.38). Catalysed by mitochondrial enoyl-[acyl-carrier protein] reductase / trans-2-enoyl-CoA reductase: 105263151, 105273006.
21) Lauroyl-CoA + Acetyl-CoA <=> 3-Oxotetradecanoyl-CoA. Reaction R03858 (yip2, Mtpbeta), as in step 8 of module M00087.
22) 3-Oxotetradecanoyl-CoA <=> (S)-3-Hydroxytetradecanoyl-CoA. Reaction R04739 (Mtpalpha), as in step 7 of module M00087.
23) (S)-3-Hydroxytetradecanoyl-CoA <=> trans-Tetradec-2-enoyl-CoA. Reaction R04740 (Echs1, Mtpalpha), as in step 6 of module M00087.
24) trans-Tetradec-2-enoyl-CoA <=> Tetradecanoyl-CoA. Tetradecanoyl-CoA + NADP+ <=> trans-Tetradec-2-enoyl-CoA + NADPH + H+ (R03989, EC 1.3.1.38). Catalysed by mitochondrial enoyl-[acyl-carrier protein] reductase / trans-2-enoyl-CoA reductase: 105263151, 105273006.
25) Tetradecanoyl-CoA + Acetyl-CoA <=> 3-Oxopalmitoyl-CoA. Reaction R03991 (yip2, Mtpbeta), as in step 4 of module M00087.
26) 3-Oxopalmitoyl-CoA <=> (S)-3-Hydroxyhexadecanoyl-CoA. Reaction R04737 (Mtpalpha), as in step 3 of module M00087.
27) (S)-3-Hydroxyhexadecanoyl-CoA <=> trans-Hexadec-2-enoyl-CoA. Reaction R04738 (Echs1, Mtpalpha), as in step 2 of module M00087.
28) trans-Hexadec-2-enoyl-CoA <=> Palmitoyl-CoA. Palmitoyl-CoA + NADP+ <=> trans-Hexadec-2-enoyl-CoA + NADPH + H+ (R01278, EC 1.3.1.38). Catalysed by mitochondrial enoyl-[acyl-carrier protein] reductase / trans-2-enoyl-CoA reductase: 105263151, 105273006.

Citrate cycle (TCA cycle, Krebs cycle) (module M00009, complete in this genome):
1) Acetyl-CoA + Oxaloacetate <=> Citrate. Citrate + CoA <=> Acetyl-CoA + H2O + Oxaloacetate (R00351, EC 2.3.3.1). Catalysed by citrate synthase: 105262806, kdn (105270973).
2) Citrate <=> Isocitrate. Citrate <=> cis-Aconitate + H2O (R01325, EC 4.2.1.3). Catalysed by aconitate hydratase: 105269632, 105272129. Then: Isocitrate <=> cis-Aconitate + H2O (R01900, EC 4.2.1.3). Catalysed by aconitate hydratase: 105269632, 105272129. Alternatively: Citrate <=> Isocitrate (R01324, EC 4.2.1.3). Catalysed by aconitate hydratase: 105269632, 105272129.
3) Isocitrate <=> 2-Oxoglutarate. Isocitrate + NADP+ <=> Oxalosuccinate + NADPH + H+ (R01899, EC 1.1.1.42). Catalysed by isocitrate dehydrogenase: Idh (105266731). Then: Oxalosuccinate <=> 2-Oxoglutarate + CO2 (R00268, EC 1.1.1.42). Catalysed by isocitrate dehydrogenase: Idh. Alternatively: Isocitrate + NADP+ <=> 2-Oxoglutarate + CO2 + NADPH + H+ (R00267, EC 1.1.1.42). Catalysed by isocitrate dehydrogenase: Idh. Alternatively: Isocitrate + NAD+ <=> 2-Oxoglutarate + CO2 + NADH + H+ (R00709, EC 1.1.1.41). Catalysed by isocitrate dehydrogenase (NAD+): Idh3g (105263379), Idh3b (105271312), Idh3a (105271585).
4) 2-Oxoglutarate + Enzyme N6-(lipoyl)lysine => [Dihydrolipoyllysine-residue succinyltransferase] S-succinyldihydrolipoyllysine. 2-Oxoglutarate + Thiamin diphosphate <=> 3-Carboxy-1-hydroxypropyl-ThPP + CO2 (R00621, EC 1.2.4.2). Catalysed by 2-oxoglutarate dehydrogenase E1 component: 105263548, Nc73EF (105264898). Then: 3-Carboxy-1-hydroxypropyl-ThPP + Enzyme N6-(lipoyl)lysine <=> [Dihydrolipoyllysine-residue succinyltransferase] S-succinyldihydrolipoyllysine + Thiamin diphosphate (R03316, EC 1.2.4.2). Catalysed by 2-oxoglutarate dehydrogenase E1 component: 105263548, Nc73EF. Alternatively: 2-Oxoglutarate + Enzyme N6-(lipoyl)lysine <=> [Dihydrolipoyllysine-residue succinyltransferase] S-succinyldihydrolipoyllysine + CO2 (R01700, EC 1.2.4.2). Catalysed by 2-oxoglutarate dehydrogenase E1 component: 105263548, Nc73EF.
5) [Dihydrolipoyllysine-residue succinyltransferase] S-succinyldihydrolipoyllysine => Succinyl-CoA + Enzyme N6-(dihydrolipoyl)lysine. Succinyl-CoA + Enzyme N6-(dihydrolipoyl)lysine <=> CoA + [Dihydrolipoyllysine-residue succinyltransferase] S-succinyldihydrolipoyllysine (R02570, EC 2.3.1.61). Catalysed by 2-oxoglutarate dehydrogenase E2 component (dihydrolipoamide succinyltransferase): 105270294.
6) Enzyme N6-(dihydrolipoyl)lysine <=> Enzyme N6-(lipoyl)lysine. Enzyme N6-(dihydrolipoyl)lysine + NAD+ <=> Enzyme N6-(lipoyl)lysine + NADH + H+ (R07618, EC 1.8.1.4). Catalysed by dihydrolipoyl dehydrogenase: 105269149.
7) Succinyl-CoA <=> Succinate. GTP + Succinate + CoA <=> GDP + Orthophosphate + Succinyl-CoA (R00432, EC 6.2.1.4). Catalysed by succinyl-CoA synthetase alpha subunit: Scsalpha1 (105266458); succinyl-CoA synthetase beta subunit: ScsbetaG (105263778), 105272622, 105272623. Alternatively: ITP + Succinate + CoA <=> IDP + Orthophosphate + Succinyl-CoA (R00727, EC 6.2.1.4). Catalysed by succinyl-CoA synthetase alpha subunit: Scsalpha1; succinyl-CoA synthetase beta subunit: ScsbetaG, 105272622, 105272623.
8) Succinate <=> Fumarate. Quinone + Succinate <=> Hydroquinone + Fumarate (R02164, EC 1.3.5.1). Catalysed by succinate dehydrogenase (ubiquinone) flavoprotein subunit: 105273399, SdhA (105273403); succinate dehydrogenase (ubiquinone) iron-sulfur subunit: SdhB (105269021), 105269108; succinate dehydrogenase (ubiquinone) cytochrome b560 subunit: 105267888; succinate dehydrogenase (ubiquinone) membrane anchor subunit: SdhD (105274244).
9) Fumarate <=> (S)-Malate. (S)-Malate <=> Fumarate + H2O (R01082, EC 4.2.1.2). Catalysed by fumarate hydratase, class II: 105263470.
10) (S)-Malate <=> Oxaloacetate. (S)-Malate + NAD+ <=> Oxaloacetate + NADH + H+ (R00342, EC 1.1.1.37). Catalysed by malate dehydrogenase: Mdh1 (105273766); malate dehydrogenase: 105264964, 105265292, Mdh2 (105270983).

Pentose phosphate pathway (Pentose phosphate cycle) (module M00004, complete in this genome):
1) beta-D-Glucose 6-phosphate <=> D-Glucono-1,5-lactone 6-phosphate. beta-D-Glucose 6-phosphate + NADP+ <=> D-Glucono-1,5-lactone 6-phosphate + NADPH + H+ (R02736, EC 1.1.1.363, 1.1.1.49). Catalysed by glucose-6-phosphate 1-dehydrogenase: Zw (105269790). Alternatively: beta-D-Glucose 6-phosphate + NAD+ <=> D-Glucono-1,5-lactone 6-phosphate + NADH + H+ (R10907, EC 1.1.1.363). Catalysed by glucose-6-phosphate 1-dehydrogenase: Zw.
2) D-Glucono-1,5-lactone 6-phosphate <=> 6-Phospho-D-gluconate. D-Glucono-1,5-lactone 6-phosphate + H2O <=> 6-Phospho-D-gluconate (R02035, EC 3.1.1.31). Catalysed by 6-phosphogluconolactonase: Pgls (105264468).
3) 6-Phospho-D-gluconate <=> D-Ribulose 5-phosphate. 6-Phospho-D-gluconate + NADP+ <=> D-Ribulose 5-phosphate + CO2 + NADPH + H+ (R01528, EC 1.1.1.44). Catalysed by 6-phosphogluconate dehydrogenase: Pgd (105263212). Alternatively: 6-Phospho-D-gluconate + NAD+ <=> D-Ribulose 5-phosphate + CO2 + NADH + H+ (R10221, EC 1.1.1.343). Catalysed by 6-phosphogluconate dehydrogenase: Pgd.
4) D-Ribulose 5-phosphate <=> D-Xylulose 5-phosphate (R01529, EC 5.1.3.1). Catalysed by ribulose-phosphate 3-epimerase: Rpe (105266589).
5) From the product of step 3: D-Ribulose 5-phosphate <=> D-Ribose 5-phosphate. D-Ribose 5-phosphate <=> D-Ribulose 5-phosphate (R01056, EC 5.3.1.6). Catalysed by ribose 5-phosphate isomerase A: Rpi (105265903).
6) D-Ribose 5-phosphate + D-Xylulose 5-phosphate <=> Sedoheptulose 7-phosphate + D-Glyceraldehyde 3-phosphate. Sedoheptulose 7-phosphate + D-Glyceraldehyde 3-phosphate <=> D-Ribose 5-phosphate + D-Xylulose 5-phosphate (R01641, EC 2.2.1.1). Catalysed by transketolase: 105268853.
7) Sedoheptulose 7-phosphate + D-Glyceraldehyde 3-phosphate <=> D-Erythrose 4-phosphate + D-Fructose 6-phosphate (R08575, EC 2.2.1.2). Catalysed by transaldolase: Taldo (105273304).
8) D-Erythrose 4-phosphate + D-Xylulose 5-phosphate <=> D-Fructose 6-phosphate + D-Glyceraldehyde 3-phosphate. D-Fructose 6-phosphate + D-Glyceraldehyde 3-phosphate <=> D-Erythrose 4-phosphate + D-Xylulose 5-phosphate (R01067, EC 2.2.1.1). Catalysed by transketolase: 105268853.
9) D-Fructose 6-phosphate <=> alpha-D-Glucose 6-phosphate. alpha-D-Glucose 6-phosphate <=> D-Fructose 6-phosphate (R13199, EC 5.3.1.9). Catalysed by glucose-6-phosphate isomerase: Pgi (105267825).
10) alpha-D-Glucose 6-phosphate <=> beta-D-Glucose 6-phosphate (R02739, EC 5.1.3.15, 5.3.1.9). Catalysed by glucose-6-phosphate 1-epimerase: 105266319; glucose-6-phosphate isomerase: Pgi.

Glycolysis (Embden-Meyerhof pathway), glucose => pyruvate (module M00001, complete in this genome):
1) alpha-D-Glucose <=> alpha-D-Glucose 6-phosphate. ATP + alpha-D-Glucose <=> ADP + alpha-D-Glucose 6-phosphate (R01786, EC 2.7.1.1). Catalysed by hexokinase: Hex-A (105274295). Alternatively: alpha-D-Glucose + ADP <=> alpha-D-Glucose 6-phosphate + AMP (R09085, EC 2.7.1.147). Catalysed by ADP-dependent glucokinase: 105271245.
2) alpha-D-Glucose 6-phosphate <=> D-Fructose 6-phosphate. Reaction R13199 (Pgi), as in step 9 of module M00004.
3) D-Fructose 6-phosphate <=> D-Fructose 1,6-bisphosphate. ATP + D-Fructose 6-phosphate <=> ADP + D-Fructose 1,6-bisphosphate (R00756, EC 2.7.1.11). Catalysed by 6-phosphofructokinase 1: Pfk (105264157).
4) D-Fructose 1,6-bisphosphate <=> Glycerone phosphate + D-Glyceraldehyde 3-phosphate (R01068, EC 4.1.2.13). Catalysed by fructose-bisphosphate aldolase, class I: Ald1 (105263445).
5) Glycerone phosphate <=> D-Glyceraldehyde 3-phosphate. D-Glyceraldehyde 3-phosphate <=> Glycerone phosphate (R01015, EC 5.3.1.1). Catalysed by triosephosphate isomerase (TIM): Tpi (105265740).
6) D-Glyceraldehyde 3-phosphate <=> 3-Phospho-D-glyceroyl phosphate. D-Glyceraldehyde 3-phosphate + Orthophosphate + NAD+ <=> 3-Phospho-D-glyceroyl phosphate + NADH + H+ (R01061, EC 1.2.1.12). Catalysed by glyceraldehyde 3-phosphate dehydrogenase (phosphorylating): 105267991, 105267993.
7) 3-Phospho-D-glyceroyl phosphate <=> 3-Phospho-D-glycerate. ATP + 3-Phospho-D-glycerate <=> ADP + 3-Phospho-D-glyceroyl phosphate (R01512, EC 2.7.2.3). Catalysed by phosphoglycerate kinase: Pgk (105263262).
8) 3-Phospho-D-glycerate <=> 2-Phospho-D-glycerate. 2-Phospho-D-glycerate <=> 3-Phospho-D-glycerate (R01518, EC 5.4.2.11). Catalysed by 2,3-bisphosphoglycerate-dependent phosphoglycerate mutase: Pglym78 (105267105).
9) 2-Phospho-D-glycerate <=> Phosphoenolpyruvate. 2-Phospho-D-glycerate <=> Phosphoenolpyruvate + H2O (R00658, EC 4.2.1.11). Catalysed by enolase 1/2/3: Eno (105272607), 105273444.
10) Phosphoenolpyruvate <=> Pyruvate. ATP + Pyruvate <=> ADP + Phosphoenolpyruvate (R00200, EC 2.7.1.40). Catalysed by pyruvate kinase: 105268062, 105268126.

De novo purine biosynthesis, PRPP + glutamine => IMP (module M00048, complete in this genome):
1) 5-Phospho-alpha-D-ribose 1-diphosphate + L-Glutamine <=> 5-Phosphoribosylamine. 5-Phosphoribosylamine + Diphosphate + L-Glutamate <=> L-Glutamine + 5-Phospho-alpha-D-ribose 1-diphosphate + H2O (R01072, EC 2.4.2.14). Catalysed by amidophosphoribosyltransferase: 105273499.
2) 5-Phosphoribosylamine <=> 5'-Phosphoribosylglycinamide. ATP + 5-Phosphoribosylamine + Glycine <=> ADP + Orthophosphate + 5'-Phosphoribosylglycinamide (R04144, EC 6.3.4.13). Catalysed by phosphoribosylamine--glycine ligase / phosphoribosylglycinamide formyltransferase / phosphoribosylformylglycinamidine cyclo-ligase: Gart (105269109).
